999420.3 (emmamglass/ProbioticsAndWomensHealth): Porphyrin and chlorophyll metabolism
Organism: Parabacteroides merdae CL03T12C32
31 reactions and 34 genes.
The model file names no subsystems; reactions are grouped by the subsystem or pathway that their identifiers have in BiGG, VMH, KEGG or MetaCyc, so a group may be only a fragment of its pathway.
Identifiers like pgt:PGTDC60_0487 are KEGG genes, often of other species, which seem to stand in for this genome's matching genes.

- Precorrin 6B + 2 S-Adenosyl-L-methionine <-> Precorrin 8 + CO2 + 2 S-Adenosyl-homocysteine + 2 H+ in the cytosol. S-Adenosyl-L-Methionine:1-Precorrin-6Y C5,15-Methyltransferase (C-12-Decarboxylating) (EC 2.1.1.132), encoded by pgt:PGTDC60_0487.
- Precorrin 4 + S-Adenosyl-L-methionine <-> Precorrin 5 + S-Adenosyl-homocysteine + H+ in the cytosol. S-adenosyl-L-methionine:precorrin-4 C11 methyltransferase (EC 2.1.1.133), encoded by tjr:TherJR_1567.
- Cobalt-precorrin 4 + S-Adenosyl-L-methionine <-> Cobalt-precorrin 5 + S-Adenosyl-homocysteine in the cytosol. Precorrin-4 C11-Methyltransferase (EC 2.1.1.133), encoded by tjr:TherJR_1567.
- Precorrin 3B + S-Adenosyl-L-methionine <-> Precorrin 4 + S-Adenosyl-homocysteine + 2 H+ in the cytosol. S-Adenosyl-L-methionine:precorrin-3B C17-methyltransferase (EC 2.1.1.131), encoded by ttk:TST_0709 or fgo:C4N16_00305.
- Cobalt-precorrin 3 + S-Adenosyl-L-methionine <-> Cobalt-precorrin 4 + S-Adenosyl-homocysteine + H+ in the cytosol. precorrin-3B C17-methyltransferase (EC 2.1.1.131), encoded by ttk:TST_0709 or fgo:C4N16_00305.
- Cobalt-precorrin 5B + S-Adenosyl-L-methionine <-> Cobalt-precorrin 6 + S-Adenosyl-homocysteine + H+ in the cytosol. S-Adenosyl-L-Methionine:Cobalt-Precorrin-5B (C1)-Methyltransferase (EC 2.1.1.195), encoded by pth:PTH_0951 or fpa:FPR_29210 or fpr:FP2_02770 or pdi:BDI_1064.
- Precorrin 2 + S-Adenosyl-L-methionine <-> Precorrin 3A + S-Adenosyl-homocysteine + H+ in the cytosol. S-Adenosyl-L-methionine:precorrin-4 C20-methyltransferase (EC 2.1.1.130), encoded by pdi:BDI_1016.
- Cobalt-precorrin 2 + S-Adenosyl-L-methionine <-> Cobalt-factor III + S-Adenosyl-homocysteine + H+ in the cytosol. S-adenosyl-L-methionine:cobalt-factor-II C20-methyltransferase (EC 2.1.1.151), encoded by pdi:BDI_1016.
- Cobinamide + ATP <-> Triphosphate + Adenosyl cobinamide in the cytosol. ATP:cobinamide Cobeta-adenosyltransferase (EC 2.5.1.17), encoded by pdi:BDI_3327 or pdi:BDI_1239.
- Cob(I)yrinate diamide + ATP <-> Adenosyl cobyrinate diamide + Triphosphate in the cytosol. ATP:cob(I)yrinic acid-a,c-diamide Cobeta-adenosyltransferase (EC 2.5.1.17), encoded by pdi:BDI_3327 or pdi:BDI_1239.
- Cbl + ATP <-> Calomide + Triphosphate in the cytosol. Atp:Cob(I)Alamin Co-Beta-Adenosyltransferase (EC 2.5.1.17), encoded by pdi:BDI_3327 or pdi:BDI_1239.
- alpha-Ribazole + Adenosylcobinamide-GDP <-> H+ + GMP + Calomide in the cytosol. Cobs (EC 2.7.8.26), encoded by pdi:BDI_3955.
- Adenosyl cobyrinate diamide + 4 H2O + 4 ATP + 4 L-Glutamine <-> Adenosylcobyric acid + 4 ADP + 4 Phosphate + 4 L-Glutamate + 4 H+ in the cytosol. adenosylcobyric acid synthase (glutamine-hydrolysing) (EC 6.3.5.10), encoded by pdi:BDI_1360.
- Cobyrinate + 2 H2O + 2 ATP + 2 L-Glutamine <-> Cob(II)yrinate diamide + 2 ADP + 2 Phosphate + 2 L-Glutamate + 2 H+ in the cytosol. Cobyrinate:L-Glutamine Amido-Ligase (Adp-Forming) (EC 6.3.5.11), encoded by parc:CI960_07985.
- Hydrogenobyrinate + 2 H2O + 2 ATP + 2 L-Glutamine <-> Hydrogenobyrinate diamide + 2 ADP + 2 Phosphate + 2 L-Glutamate + 2 H+ in the cytosol. rxn06887 (EC 6.3.5.9), encoded by parc:CI960_07985.
- ATP + (R)-1-Aminopropan-2-yl phosphate + Adenosylcobyric acid <-> Adenosyl cobinamide phosphate + ADP + Phosphate + H+ in the cytosol. Adenosylcobinamide-Phosphate Synthase (EC 6.3.1.10), encoded by parc:CI960_03050 or thv:ADU37_CDS17790.
- GTP + Adenosyl cobinamide <-> GDP + H+ + Adenosyl cobinamide phosphate in the cytosol. rxn04413 (EC 2.7.1.156), encoded by parc:CI960_03040.
- GTP + Adenosyl cobinamide phosphate <-> Adenosylcobinamide-GDP + PPi in the cytosol. Adenosyl cobinamide phosphate guanyltransferase (EC 2.7.7.62), encoded by parc:CI960_03040.
- Adenosyl cobinamide + ATP <-> Adenosyl cobinamide phosphate + ADP + H+ in the cytosol. Adenosyl cobinamide kinase (EC 2.7.1.156), encoded by parc:CI960_03040.
- 1-Aminopropan-2-ol + ATP + Adenosylcobyric acid <-> ADP + Phosphate + H+ + Adenosyl cobinamide in the cytosol. adenosylcobyric acid:(R)-1-aminopropan-2-ol ligase (ADP-forming) (EC 6.3.1.10), encoded by parc:CI960_03050 or thv:ADU37_CDS17790.
- Hydroxymethylbilane <-> UroporphyrinogenIII + H2O in the cytosol. Hydroxymethylbilane hydro-lyase(cyclizing) (EC 4.2.1.75), encoded by pdi:BDI_3054 or ial:IALB_0540.
- CoproporphyrinogenIII + 2 S-Adenosyl-L-methionine <-> ProtoporphyrinogenIX + 2 5'-Deoxyadenosine + 2 CO2 + 2 L-Methionine in the cytosol. Coproporphyrinogen-Iii:S-Adenosyl-L-Methionine Oxidoreductase(Decarboxylating) (EC 1.3.98.3, 1.3.99.22), encoded by csr:Cspa_c34350 or dfg:B0537_14340 or dys:G7050_03970 or bhl:Bache_2770.
- 3 O2 + 2 ProtoporphyrinogenIX <-> 6 H2O + 2 Protoporphyrin in the cytosol. Protoporphyrinogen Oxidase (Ppox) (EC 1.3.3.4), encoded by bfs:BF9343_1900.
- Mg + Protoporphyrin + H2O + ATP <-> Mg-protoporphyrin IX + ADP + Phosphate + 3 H+ in the cytosol. Magnesium-protoporphyrin IX chelatase (EC 6.6.1.1), encoded by abri:DFR85_08545 or mka:MK0192.
- 4 Fe2+ + O2 + 4 H+ <-> 4 fe3 + 2 H2O in the cytosol. Ferroxidase, Iron Ii:Oxygen Oxidoreductase (EC 1.16.3.1), encoded by dtu:Dtur_0011 or pbor:BSF38_03864.
- L-Threonine phosphate + H+ -> (R)-1-Aminopropan-2-yl phosphate + CO2 in the cytosol. L-threonine-O-3-phosphate carboxy-lyase (EC 4.1.1.81), encoded by pdi:BDI_2337.
- Co2+ + Sirohydrochlorin <-> 2 H+ + Cobalt-precorrin 2 in the cytosol. Anaerobic Cobalt Chelatase (EC 4.99.1.3), encoded by kal:KALB_1452 or lgo:JCM16774_2166.
- Chlorophyllide + 2 H+ + Reducedferredoxin <-> 2-deacetyl-2-vinyl bacteriochlorophyllide a + Oxidizedferredoxin in the cytosol. 3-vinylbacteriochlorophyllide-a:ferredoxin oxidoreductase, encoded by tsy:THSYN_31095.
- 2-devinyl-2-hydroxyethylchlorophyllide a + 2 H+ + Reducedferredoxin <-> 3-Hydroxyethylbacteriochlorophyllide a + Oxidizedferredoxin in the cytosol. 3-hydroxyethylbacteriochlorophyllide-a:ferredoxin oxidoreductase, encoded by tsy:THSYN_31095.
- Dimethylbenzimidazole + Nicotinate ribonucleotide <-> alpha-Ribazole 5'-phosphate + H+ + Niacin in the cytosol. CobT (EC 2.4.2.21), encoded by pdi:BDI_3956.
- H2O + alpha-Ribazole 5'-phosphate -> alpha-Ribazole + Phosphate in the cytosol. alpha-ribazole 5-phosphate phosphatase (EC 3.1.3.73), encoded by parc:CI960_03025.

Genes: pdi:BDI_1360, tjr:TherJR_1567, pgt:PGTDC60_0487, pdi:BDI_3327, pdi:BDI_1239, abri:DFR85_08545, mka:MK0192, ttk:TST_0709, fgo:C4N16_00305, pdi:BDI_3054, ial:IALB_0540, pth:PTH_0951, fpa:FPR_29210, fpr:FP2_02770, pdi:BDI_1064, parc:CI960_07985, csr:Cspa_c34350, dfg:B0537_14340, dys:G7050_03970, bhl:Bache_2770, dtu:Dtur_0011, pbor:BSF38_03864, pdi:BDI_1016, pdi:BDI_2337, parc:CI960_03050, thv:ADU37_CDS17790, pdi:BDI_3955, parc:CI960_03040, kal:KALB_1452, lgo:JCM16774_2166, tsy:THSYN_31095, bfs:BF9343_1900, pdi:BDI_3956, parc:CI960_03025